# Cardiolipin Biosynthesis CL(18:0/18:4(6Z,9Z,12Z,15Z)/22:5(4Z,7Z,10Z,13Z,16Z)/16:1(9Z)) (SMP0650848)

Organism: Rattus norvegicus
Category: Metabolite Pathway / Metabolic
Propagated by homology from SM

## Summary
Cardiolipin (CL) is an important component of the inner mitochondrial membrane where it constitutes about 20% of the total lipid composition. It is essential for the optimal function of numerous enzymes that are involved in mitochondrial energy metabolism (Wikipedia). Cardiolipin biosynthesis occurs mainly in the mitochondria, but there also exists an alternative synthesis route for CDP-diacylglycerol that takes place in the endoplasmic reticulum. This second route may supplement this pathway. All membrane-localized enzymes are coloured dark green in the image. First, dihydroxyacetone phosphate (or glycerone phosphate) from glycolysis is used by the cytosolic enzyme glycerol-3-phosphate dehydrogenase [NAD(+)] to synthesize sn-glycerol 3-phosphate. Second, the mitochondrial outer membrane enzyme glycerol-3-phosphate acyltransferase esterifies an acyl-group to the sn-1 position of sn-glycerol 3-phosphate to form 1-acyl-sn-glycerol 3-phosphate (lysophosphatidic acid or LPA). Third, the enzyme 1-acyl-sn-glycerol-3-phosphate acyltransferase converts LPA into phosphatidic acid (PA or 1,2-diacyl-sn-glycerol 3-phosphate) by esterifying an acyl-group to the sn-2 position of the glycerol backbone. PA is then transferred to the inner mitochondrial membrane to continue cardiolipin synthesis. Fourth, magnesium-dependent phosphatidate cytidylyltransferase catalyzes the conversion of PA into CDP-diacylglycerol. Fifth, CDP-diacylglycerol--glycerol-3-phosphate 3-phosphatidyltransferase synthesizes phosphatidylglycerophosphate (PGP). Sixth, phosphatidylglycerophosphatase and protein-tyrosine phosphatase dephosphorylates PGP to form phosphatidylglycerol (PG). Last, cardiolipin synthase catalyzes the synthesis of cardiolipin by transferring a phosphatidyl group from a second CDP-diacylglycerol to PG. It requires a divalent metal cation cofactor.

## References
PMID 15057822, PMID 22673903, PMID 15489334, PMID 15632090